One subsystem of bin_011 (David-Lee86/min-com-choc), a genome-scale metabolic model of an organism or community that the file does not name: 3 reactions and 1 gene.

1. D-Glucarate hydro-lyase
   D-glucarate -> 5-dehydro-4-deoxy-D-glucarate + H2O  (cytosol)
   Genes: bin_011_contig6_42534_43892_-

2. 5-Dehydro-4-deoxy-D-glucarate hydro-lyase (decarboxylating)
   H+ + 5-dehydro-4-deoxy-D-glucarate -> CO2 + H2O + 2,5-dioxopentanoate  (cytosol)

3. 2,5-dioxopentanoate:NADP+ 5-oxidoreductase
   2,5-dioxopentanoate + H2O + NADP+ -> 2-oxoglutarate + NADPH + 2 H+  (cytosol)

Subsystem: D-glucarate degradation II